Pyrimidine metabolism in an organism or community that the file does not name
Subsystem of gapfilled_cpd00028_c0 (C-CoMP-STC/GEM-mit1002), a genome-scale metabolic model of an organism or community that the file does not name. It holds 71 reactions and 32 genes.
The model file names no subsystems; reactions are grouped by the subsystem or pathway that their identifiers have in BiGG, VMH, KEGG or MetaCyc, so a group may be only a fragment of its pathway.

1. ATP:CMP phosphotransferase, EC 2.7.4.14, 2.7.4.25
   ATP + CMP + H+ <=> ADP + CDP  (cytosol)
   Genes: 2105

2. CDP phosphohydrolase, EC 3.6.1.5, 3.6.1.6
   H2O + CDP => Phosphate + CMP + 2 H+  (cytosol)
   Genes: 476

3. 2'-Deoxycytidine diphosphate:oxidized-thioredoxin 2'-oxidoreductase, EC 1.17.4.1
   CDP + trdrd => H2O + dCDP + trdox  (cytosol)
   Genes: 2111 or 2110

4. ATP:dCDP phosphotransferase, EC 2.7.4.6
   ATP + dCDP <=> ADP + dCTP  (cytosol)
   Genes: 2695

5. dCTP:cytidine 5'-phosphotransferase, EC 2.7.1.48
   dCTP + Cytidine <=> CMP + H+ + dCDP  (cytosol)
   Genes: 3386

6. ATP:dCMP phosphotransferase, EC 2.7.4.14, 2.7.4.25
   ATP + H+ + dCMP <=> ADP + dCDP  (cytosol)
   Genes: 2105

7. dCTP:uridine 5'-phosphotransferase, EC 2.7.1.48
   Uridine + dCTP <=> H+ + UMP + dCDP  (cytosol)
   Genes: 3386

8. dATP:uridine 5'-phosphotransferase, EC 2.7.1.48
   dATP + Uridine <=> H+ + UMP + dADP  (cytosol)
   Genes: 3386

9. Uridine 5'-monophosphate phosphohydrolase, EC 3.1.3.5
   H2O + UMP => Phosphate + Uridine  (cytosol)
   Genes: 849 or 498 or 684

10. dTTP:uridine 5'-phosphotransferase, EC 2.7.1.48
   Uridine + TTP => H+ + UMP + dTDP  (cytosol)
   Genes: 3386

11. dGTP:uridine 5'-phosphotransferase, EC 2.7.1.48
   dGTP + Uridine <=> H+ + UMP + dGDP  (cytosol)
   Genes: 3386

12. ATP:UMP phosphotransferase, EC 2.7.4.14, 2.7.4.22, 2.7.4.4
   ATP + H+ + UMP <=> ADP + UDP  (cytosol)
   Genes: 980

13. dUTP:uridine 5'-phosphotransferase, EC 2.7.1.48
   Uridine + dUTP <=> H+ + UMP + dUDP  (cytosol)
   Genes: 3386

14. ITP:uridine 5'-phosphotransferase, EC 2.7.1.48
   ITP + Uridine <=> H+ + IDP + UMP  (cytosol)
   Genes: 3386

15. ITP:cytidine 5'-phosphotransferase, EC 2.7.1.48
   ITP + Cytidine <=> CMP + H+ + IDP  (cytosol)
   Genes: 3386

16. dUTP:cytidine 5'-phosphotransferase, EC 2.7.1.48
   dUTP + Cytidine <=> CMP + H+ + dUDP  (cytosol)
   Genes: 3386

17. ATP:dUDP phosphotransferase, EC 2.7.4.6
   ATP + dUDP <=> ADP + dUTP  (cytosol)
   Genes: 2695

18. ATP:dUMP phosphotransferase, EC 2.7.4.4, 2.7.4.9
   ATP + H+ + dUMP <=> ADP + dUDP  (cytosol)
   Genes: 1669

19. dGTP:cytidine 5'-phosphotransferase, EC 2.7.1.48
   dGTP + Cytidine <=> CMP + H+ + dGDP  (cytosol)
   Genes: 3386

20. ATP:dTDP phosphotransferase, EC 2.7.4.6
   ATP + dTDP <=> ADP + TTP  (cytosol)
   Genes: 2695

21. dTTP:cytidine 5'-phosphotransferase, EC 2.7.1.48
   TTP + Cytidine => CMP + H+ + dTDP  (cytosol)
   Genes: 3386

22. ATP:dTMP phosphotransferase, EC 2.7.4.12, 2.7.4.13, 2.7.4.9
   ATP + H+ + dTMP <=> ADP + dTDP  (cytosol)
   Genes: 1669

23. UTP:uridine 5'-phosphotransferase, EC 2.7.1.48
   UTP + Uridine => UDP + H+ + UMP  (cytosol)
   Genes: 3386

24. GTP:uridine 5'-phosphotransferase, EC 2.7.1.48
   GTP + Uridine => GDP + H+ + UMP  (cytosol)
   Genes: 3386

25. ATP:uridine 5'-phosphotransferase, EC 2.7.1.48
   ATP + Uridine => ADP + H+ + UMP  (cytosol)
   Genes: 3386

26. Uridine ribohydrolase, EC 3.2.2.3, 3.2.2.8
   H2O + Uridine <=> Uracil + D-Ribose  (cytosol)

27. UMP:diphosphate phospho-alpha-D-ribosyltransferase, EC 2.4.2.9
   Uracil + PRPP => PPi + H+ + UMP  (cytosol)
   Genes: 2792

28. uracil,FMNH2:oxygen oxidoreductase (uracil hydroxylating, ring-opening), EC 1.14.99.46
   O2 + Uracil + FMNH2 => FMN + (2Z)-3-(carbamoylamino)prop-2-eneperoxoic acid  (cytosol)
   Genes: 3356

29. (Z)-3-ureidoacrylate-peracid amidohydrolase, EC 3.5.1.-, 3.5.1.110
   H2O + (2Z)-3-(carbamoylamino)prop-2-eneperoxoic acid <=> H+ + Carbamate + (2Z)-3-aminoprop-2-eneperoxoic acid  (cytosol)
   Genes: 3355

30. Ureidoacrylate amidohydrolase, EC 3.5.1.110
   H2O + (2Z)-3-(carbamoylamino)prop-2-enoate <=> H+ + Carbamate + (2Z)-3-aminoprop-2-enoate  (cytosol)
   Genes: 3355

31. R09982
   (2Z)-3-aminoprop-2-enoate => (2Z)-3-aminoprop-2-eneperoxoic acid  (cytosol)
   Genes: 3354

32. R09983, EC 3.5.1.-
   H2O + H+ + (2Z)-3-aminoprop-2-enoate => NH3 + 3-Oxopropanoate  (cytosol)
   Genes: 3353

33. 3-hydroxypropionate:NADP+ oxidoreductase, EC 1.1.1.-, 1.1.1.298
   NADP + Hydracrylic acid <=> NADPH + H+ + 3-Oxopropanoate  (cytosol)
   Genes: 3352

34. Uridine:phosphate alpha-D-ribosyltransferase, EC 2.4.2.2, 2.4.2.3
   Phosphate + Uridine <=> Uracil + Ribose 1-phosphate  (cytosol)

35. 5,6-Dihydrouracil:NAD+ oxidoreductase, EC 1.3.1.1
   NAD + Hydrouracil <=> NADH + H+ + Uracil  (cytosol)

36. 5,6-Dihydrouracil:NADP+ oxidoreductase, EC 1.3.1.2
   NADP + Hydrouracil <=> NADPH + H+ + Uracil  (cytosol)

37. dATP:cytidine 5'-phosphotransferase, EC 2.7.1.48
   dATP + Cytidine <=> CMP + H+ + dADP  (cytosol)
   Genes: 3386

38. dCTP aminohydrolase, EC 3.5.4.13
   H2O + H+ + dCTP => NH3 + dUTP  (cytosol)
   Genes: 2404

39. NADPH:oxidized-thioredoxin oxidoreductase, EC 1.6.4.5, 1.8.1.9
   NADPH + H+ + trdox <=> NADP + trdrd  (cytosol)
   Genes: 1761

40. 2'-Deoxyuridine 5'-diphosphate:oxidized-thioredoxin 2'-oxidoreductase, EC 1.17.4.1
   UDP + trdrd => H2O + dUDP + trdox  (cytosol)
   Genes: 2111 or 2110

41. ATP:CDP phosphotransferase, EC 2.7.4.6
   ATP + CDP <=> ADP + CTP  (cytosol)
   Genes: 2695

42. CTP aminohydrolase, EC 3.5.4.13
   H2O + CTP + H+ => NH3 + UTP  (cytosol)
   Genes: 2404

43. Uridine triphosphate pyrophosphohydrolase, EC 3.6.1.19, 3.6.1.8
   H2O + UTP => PPi + 2 H+ + UMP  (cytosol)
   Genes: 775

44. UTP:L-glutamine amido-ligase (ADP-forming), EC 6.3.4.2
   H2O + ATP + L-Glutamine + UTP => ADP + Phosphate + L-Glutamate + CTP + 2 H+  (cytosol)
   Genes: 928

45. CTP diphosphohydrolase (diphosphate-forming), EC 3.6.1.-, 3.6.1.65, 3.6.1.8
   H2O + CTP => PPi + CMP + 2 H+  (cytosol)
   Genes: 775

46. UTP:ammonia ligase(ADP-forming), EC 6.3.4.2
   ATP + NH3 + UTP => ADP + Phosphate + CTP + 2 H+  (cytosol)
   Genes: 928

47. UTP:cytidine 5'-phosphotransferase, EC 2.7.1.48
   UTP + Cytidine => UDP + CMP + H+  (cytosol)
   Genes: 3386

48. ATP:UDP phosphotransferase, EC 2.7.4.6
   ATP + UDP <=> ADP + UTP  (cytosol)
   Genes: 2695

49. ATP:2'-deoxy-5-hydroxymethylcytidine-5'-diphosphate phosphotransferase, EC 2.7.4.6
   ATP + 2'-Deoxy-5-hydroxymethylcytidine-5'-diphosphate => ADP + 2'-Deoxy-5-hydroxymethylcytidine-5'-triphosphate  (cytosol)
   Genes: 2695

50. 2'-Deoxycytidine 5'-monophosphate phosphohydrolase, EC 3.1.3.-, 3.1.3.5
   H2O + dCMP => Phosphate + Deoxycytidine  (cytosol)
   Genes: 684 or 849 or 498

51. Deoxycytidine aminohydrolase, EC 3.5.4.14, 3.5.4.5
   H2O + H+ + Deoxycytidine => NH3 + Deoxyuridine  (cytosol)
   Genes: 1839

52. ATP:deoxyuridine 5'-phosphotransferase, EC 2.7.1.21
   ATP + Deoxyuridine => ADP + H+ + dUMP  (cytosol)
   Genes: 2788

53. 2'-Deoxyuridine 5'-monophosphate phosphohydrolase, EC 3.1.3.5
   H2O + dUMP => Phosphate + Deoxyuridine  (cytosol)
   Genes: 684 or 849 or 498

54. 5,10-Methylenetetrahydrofolate:dUMP C-methyltransferase, EC 2.1.1.45
   5-10-Methylenetetrahydrofolate + dUMP => dTMP + Dihydrofolate  (cytosol)
   Genes: 631

55. Thymidylate 5'-phosphohydrolase, EC 3.1.3.35, 3.1.3.5
   H2O + dTMP => Phosphate + Thymidine  (cytosol)
   Genes: 684 or 849 or 498

56. ATP:thymidine 5'-phosphotransferase, EC 2.7.1.21
   ATP + Thymidine => ADP + H+ + dTMP  (cytosol)
   Genes: 2788

57. thymidine:phosphate deoxy-alpha-D-ribosyltransferase, EC 2.4.2.2, 2.4.2.4
   Phosphate + Thymidine <=> Thymine + deoxyribose-1-phosphate  (cytosol)

58. Orotidine-5'-phosphate:diphosphate phospho-alpha-D-ribosyl-transferase, EC 2.4.2.10
   PRPP + Orotate => PPi + H+ + Orotidylic acid  (cytosol)
   Genes: 3949

59. orotidine-5'-phosphate carboxy-lyase (UMP-forming), EC 4.1.1.23
   H+ + Orotidylic acid => CO2 + UMP  (cytosol)
   Genes: 2099

60. (S)-Dihydroorotate amidohydrolase, EC 3.5.2.3
   H2O + S-Dihydroorotate <=> H+ + N-Carbamoyl-L-aspartate  (cytosol)
   Genes: 3628

61. Cytidine-5'-monophosphate phosphohydrolase, EC 3.1.3.5, 3.1.3.91
   H2O + CMP => Phosphate + Cytidine  (cytosol)
   Genes: 849 or 498 or 684

62. GTP:cytidine 5'-phosphotransferase, EC 2.7.1.-, 2.7.1.48
   GTP + Cytidine => GDP + CMP + H+  (cytosol)
   Genes: 3386

63. ATP:cytidine 5'-phosphotransferase, EC 2.7.1.-, 2.7.1.213, 2.7.1.48
   ATP + Cytidine => ADP + CMP + H+  (cytosol)
   Genes: 3386

64. Cytidine aminohydrolase, EC 3.5.4.5
   H2O + H+ + Cytidine => NH3 + Uridine  (cytosol)
   Genes: 1839

65. P1,P4-bis(5'-uridyl)-tetraphosphate uridylohydrolase, EC 3.6.1.17
   H2O + UppppU => UTP + H+ + UMP  (cytosol)
   Genes: 723

66. UDP phosphohydrolase, EC 3.6.1.5, 3.6.1.6
   H2O + UDP => Phosphate + 2 H+ + UMP  (cytosol)
   Genes: 476

67. hydrogen-carbonate:L-glutamine amido-ligase (ADP-forming, carbamate-phosphorylating), EC 6.3.5.5
   H2O + 2 ATP + L-Glutamine + H2CO3 => 2 ADP + Phosphate + L-Glutamate + 2 H+ + Carbamoylphosphate  (cytosol)
   Genes: 1414 and 1413

68. Carbamoyl-phosphate:L-aspartate carbamoyltransferase, EC 2.1.3.2
   L-Aspartate + Carbamoylphosphate => Phosphate + H+ + N-Carbamoyl-L-aspartate  (cytosol)
   Genes: 406

69. Cytidine-5'-monophosphate phosphoribohydrolase, EC 3.2.2.10
   H2O + CMP <=> ribose-5-phosphate + Cytosine  (cytosol)
   Genes: 961

70. Cytosine aminohydrolase, EC 3.5.4.1
   H2O + H+ + Cytosine => NH3 + Uracil  (cytosol)

71. N-Carbamoyl-beta-alanine amidohydrolase, EC 3.5.1.6
   H2O + 2 H+ + 3-Ureidopropanoate => CO2 + NH3 + beta-Alanine  (cytosol)